Milne2011 - Genome-scale metabolic network of Clostridium beijerinckii (iCB925) (PhysiCelldFBA/PhysiCelldFBA): Nucleotide interconversion
Organism: an organism or community that the file does not name
3 reactions and 4 genes.
The model file names no subsystems; reactions are grouped by the subsystem or pathway that their identifiers have in BiGG, VMH, KEGG or MetaCyc, so a group may be only a fragment of its pathway.

1. CYTDK3
   cytd + itp → cmp + h + idp  (cytoplasm)
   Genes: Cbei_2856 or Cbei_4512

2. CYTDK4
   cytd + datp → cmp + dadp + h  (cytoplasm)
   Genes: Cbei_2856 or Cbei_4512

3. URIDK2
   atp + dump ⇌ adp + dudp  (cytoplasm)
   Genes: Cbei_0113 or Cbei_1515

Genes: Cbei_2856, Cbei_4512, Cbei_0113, Cbei_1515